One subsystem of S1SBMLmodel (Ilchaffurin/Cobrapy_analysis_internship), a genome-scale metabolic model of Homo sapiens: 9 reactions and 10 genes.

reaction | equation | compartment | EC | gene rule | PMID
ME2m (S)-Malate + NADP+ --> Pyruvate + CO2 + NADPH + H+ | NADP + (S)-Malate => NADPH + Pyruvate + CO2 | mitochondrion | 1.1.1.40 | ME3 | -
PCm ATP + Pyruvate + HCO3- --> ADP + Orthophosphate + Oxaloacetate | ATP + Pyruvate + HCO3- => H + ADP + Orthophosphate + Oxaloacetate | mitochondrion | 6.4.1.1 | PC | -
PEPCKm GTP + Oxaloacetate --> GDP + Phosphoenolpyruvate + CO2 | Oxaloacetate + GTP => CO2 + Phosphoenolpyruvate + GDP | mitochondrion | 4.1.1.32 | PCK2 | -
r0081 L-Alanine + 2-Oxoglutarate --> Pyruvate + L-Glutamate | 2-Oxoglutarate + L-Alanine <=> Pyruvate + L-Glutamate | mitochondrion | 2.6.1.2 | GPT2 | -
ME1m (S)-malate + NAD+ = pyruvate + CO(2) + NADH. | NAD + (S)-Malate => NADH + Pyruvate + CO2 | mitochondrion | 1.1.1.38 | ME2 | -
ACITLm MitoCore ATP + Citrate + CoA --> ADP + Orthophosphate + Acetyl-CoA + Oxaloacetate | ATP + CoA + Citrate => ADP + Orthophosphate + Acetyl-CoA + Oxaloacetate | mitochondrion | 2.3.3.8 | ACLY | -
NDPK1m ATP + GDP --> ADP + GTP | ATP + GDP <=> ADP + GTP | mitochondrion | 2.7.4.6 | NME4 | -
NNT MitoCore NADP+ + NADH --> NADPH + NAD+ | NADP [mitochondrion] + NADH [mitochondrion] + H [cytosol] + Proton Motive Force [cytosol] => NADPH [mitochondrion] + NAD [mitochondrion] + H [mitochondrion] + Proton Motive Force [mitochondrion] | several | 1.6.1.2 | NNT | -
ADK1m ATP + AMP --> 2 ADP | ATP + AMP <=> 2 ADP | mitochondrion | 2.7.4.3 | AK2 or AK3 | -

Genes: PCK2, PC, ME3, ME2, GPT2, ACLY, NME4, NNT, AK2, AK3

Subsystem: TCA cycle periphery